beta-Alanine metabolism in Marinovum algicola DG 898
Subsystem of KBase model GCF_001046955.1, a genome-scale metabolic model of Marinovum algicola DG 898. It holds 5 reactions and 34 genes.
The model file names no subsystems; reactions are grouped by the subsystem or pathway that their identifiers have in BiGG, VMH, KEGG or MetaCyc, so a group may be only a fragment of its pathway.

1. 3-Oxopropanoate:NAD+ oxidoreductase (decarboxylating, CoA-acetylating), EC 1.2.1.18, 1.2.1.27
   NAD + CoA + 3-Oxopropanoate ⇌ NADH + CO2 + Acetyl-CoA  (cytosol)
   Genes: MALG_RS09560

2. L-Alanine:3-oxopropanoate aminotransferase, EC 2.6.1.18
   L-Alanine + 3-Oxopropanoate ⇌ Pyruvate + beta-Alanine  (cytosol)
   Genes: MALG_RS16085

3. 3-aminopropanal:NAD+ oxidoreductase, EC 1.2.1.-, 1.2.1.19, 1.2.1.3
   NADH + 2 H+ + beta-Alanine ⇌ H2O + NAD + 3-Aminopropanal  (cytosol)
   Genes: MALG_RS05620 and MALG_RS03760 and MALG_RS00310 and MALG_RS23460 and MALG_RS18675 and MALG_RS23630 and MALG_RS21585 and MALG_RS23940 and MALG_RS01895 and MALG_RS04655 and MALG_RS03700 and MALG_RS16830 and MALG_RS16940 and MALG_RS09745

4. (R)-Pantoate:beta-alanine ligase (AMP-forming), EC 6.3.2.1
   ATP + beta-Alanine + Pantoate → PPi + AMP + 2 H+ + PAN  (cytosol)
   Genes: MALG_RS01905 and MALG_RS18005

5. 3-Hydroxypropionyl-CoA hydro-lyase, EC 4.2.1.116, 4.2.1.17
   3-Hydroxypropanoyl-CoA ⇌ H2O + Acrylyl-CoA  (cytosol)
   Genes: MALG_RS18430 and MALG_RS20880 and MALG_RS21850 and MALG_RS18345 and MALG_RS18820 and MALG_RS18800 and MALG_RS06610 and MALG_RS01365 and MALG_RS18520 and MALG_RS09415 and MALG_RS21830 and MALG_RS17875 and MALG_RS03640 and MALG_RS18905 and MALG_RS18910 and MALG_RS18835

Genes: MALG_RS09560, MALG_RS16085, MALG_RS18430, MALG_RS20880, MALG_RS21850, MALG_RS18345, MALG_RS18820, MALG_RS18800, MALG_RS06610, MALG_RS01365, MALG_RS18520, MALG_RS09415, MALG_RS21830, MALG_RS17875, MALG_RS03640, MALG_RS18905, MALG_RS18910, MALG_RS18835, MALG_RS05620, MALG_RS03760, MALG_RS00310, MALG_RS23460, MALG_RS18675, MALG_RS23630, MALG_RS21585, MALG_RS23940, MALG_RS01895, MALG_RS04655, MALG_RS03700, MALG_RS16830, MALG_RS16940, MALG_RS09745, MALG_RS01905, MALG_RS18005